One subsystem of EMBL GEMs Bacillus jeddahensis JCE, a genome-scale metabolic model of Bacillus jeddahensis JCE: 4 reactions and 7 genes.
The model file names no subsystems; reactions are grouped by the subsystem or pathway that their identifiers have in BiGG, VMH, KEGG or MetaCyc, so a group may be only a fragment of its pathway.

- FADH2 + Menaquinone 8 => FAD + Menaquinol 8 in the cytosol. Menaquinone:FAD oxidoreductase, encoded by (WP_040204688.1 and WP_040206921.1 and WP_040209133.1) or (WP_040206921.1 and WP_040209132.1 and WP_040209133.1).
- 2 Fe3+ [extracellular space] + Ubiquinol [cytosol] => 2 Fe2+ [extracellular space] + 2 H+ [extracellular space] + Ubiquinone [cytosol]. Quinon:iron(III) oxidoreductase, no gene assigned.
- 2 H+ [cytosol] + H2 [cytosol] + Menaquinone 8 [cytosol] => Menaquinol 8 [cytosol] + 2 H+ [extracellular space]. Hydrogenase (menaquinone8: 2 protons), encoded by WP_040208546.1 and WP_040208547.1 and WP_040208776.1.
- FADH2 + 2 NAD+ + Ferredoxin (reduced form 4:2) <=> FAD + 2 NADH + Ferredoxin (oxidized form 4:2) in the cytosol. NAD:FAD oxidoreductase, encoded by (WP_040204688.1 and WP_040209133.1) or (WP_040209132.1 and WP_040209133.1).

Subsystem: Energy Metabolism